LPL_RA8 (Devlin-Moyer/macaw): L-lysine fermentation to acetate and butanoate
Organism: Lactiplantibacillus plantarum WCFS1
3 reactions and 5 genes.

1. phosphotransacetylase;phosphate acetyltransferase, EC 2.3.1.8
   acetyl-CoA + phosphate <=> acetyl phosphate + CoA  (system)
   Genes: lp_0807

2. acetate kinase, EC 2.7.2.1
   acetate + ATP <=> acetyl phosphate + ADP  (system)
   Genes: lp_0210 or lp_0310 or lp_2242

3. acetyl-CoA acetyltransferase;acetyl-CoA C-acetyltransferase;acetoacetyl-CoA beta-ketothiolase;acetoacetyl-CoA thiolase, EC 2.3.1.9
   2 acetyl-CoA <=> acetoacetyl-CoA + CoA  (system)
   Genes: lp_0447

Genes: lp_0807, lp_0447, lp_0210, lp_0310, lp_2242